AGORA2 Ralstonia pickettii 12D: Heme synthesis
Organism: Ralstonia pickettii 12D
9 reactions and 10 genes.

- Fe2+ + Protoporphyrin → 2 H+ + Protoheme in the cytosol. Ferrochelatase, Cytosol, encoded by RPIC12D_RS12375. MetaNetX MNXR70157.
- Farnesyl diphosphate + H2O + Protoheme → Heme O + Diphosphate in the cytosol. Heme O synthase (EC 2.5.1.-), encoded by RPIC12D_RS01220. MetaNetX MNXR83103.
- L-Glutamate 1-semialdehyde ⇌ 5-Amino-4-oxopentanoate in the cytosol. glutamate-1-semialdehyde aminotransferase (EC 5.4.3.8), encoded by RPIC12D_RS02905 or RPIC12D_RS02910 or RPIC12D_RS02780. MetaNetX MNXR2422.
- 2 5-Amino-4-oxopentanoate → 2 H2O + H+ + Porphobilinogen in the cytosol. Porphobilinogen Synthase (EC 4.2.1.24), encoded by RPIC12D_RS14610. Rhea 24067; KEGG R00036; MetaNetX MNXR103095.
- H2O + 4 Porphobilinogen → Hydroxymethylbilane + 4 Ammonium in the cytosol. Hydroxymethylbilane Synthase (EC 2.5.1.61, 4.3.1.8), encoded by RPIC12D_RS10890. Rhea 13188; KEGG R00084; MetaNetX MNXR100658.
- Hydroxymethylbilane → H2O + Uroporphyrinogen III in the cytosol. Uroporphyrinogen-Iii Synthase (EC 4.2.1.75), encoded by RPIC12D_RS10885. KEGG R03165; MetaNetX MNXR105139.
- 4 H+ + Uroporphyrinogen III → 4 CO2 + Coproporphyrinogen III in the cytosol. Uroporphyrinogen Decarboxylase (Uroporphyrinogen Iii) (EC 4.1.1.37), encoded by RPIC12D_RS15910. KEGG R03197; MetaNetX MNXR105140.
- Coproporphyrinogen III + 2 H+ + O2 → 2 CO2 + 2 H2O + Protoporphyrinogen IX in the cytosol. Coproporphyrinogen Oxidase (O2 Required) (EC 1.3.3.3), encoded by RPIC12D_RS10035. Rhea 18260; KEGG R03220; MetaNetX MNXR96880.
- UroporphyrinogenI + 4 H+ → 4 CO2 + Coproporphyrinogen I in the cytosol. uroporphyrinogen decarboxylase (uroporphyrinogen I) (EC 4.1.1.37), encoded by RPIC12D_RS15910. MetaNetX MNXR5289.